One subsystem of 1176.0 (lanl/friendlyNets), a genome-scale metabolic model of Aphanizomenon flos-aquae: 8 reactions and 7 genes.
The model file names no subsystems; reactions are grouped by the subsystem or pathway that their identifiers have in BiGG, VMH, KEGG or MetaCyc, so a group may be only a fragment of its pathway.

reaction | equation | compartment | EC | gene rule | PMID
5-methyltetrahydrofolate:NADP+ oxidoreductase | 5-Methyltetrahydrofolate + NADP <-> 5-10-Methylenetetrahydrofolate + NADPH + H+ | cytosol | 1.5.1.20 | MBD2280792.1 | -
5,10-methylenetetrahydrofolate:NADP+ oxidoreductase | NADP + 5-10-Methylenetetrahydrofolate <-> 5-10-Methenyltetrahydrofolate + NADPH | cytosol | 1.5.1.5 | MBD2280257.1 | -
5,10-Methenyltetrahydrofolate 5-hydrolase(decyclizing) | H2O + 5-10-Methenyltetrahydrofolate <-> H+ + 10-Formyltetrahydrofolate | cytosol | 3.5.4.9 | MBD2280257.1 | -
rxn03005 | N-Formyl-GAR + 2 H+ + Tetrahydrofolate <-> GAR + H2O + 5-10-Methenyltetrahydrofolate | cytosol | 2.1.2.2 | MBD2278415.1 or MBD2278414.1 | -
S-Aminomethyldihydrolipoylprotein:(6S)-tetrahydrofolate aminomethyltransferase (ammonia-forming) | H2O + 5-10-Methenyltetrahydrofolate <-> H+ + 5-Formyltetrahydrofolate | cytosol | 2.1.2.10 | MBD2278602.1 | -
5-Formyltetrahydrofolate cyclo-ligase (ADP-forming) | 5-Formyltetrahydrofolate + ATP -> ADP + Phosphate + 5-10-Methenyltetrahydrofolate | cytosol | 6.3.3.2 | MBD2280606.1 | -
5,6,7,8-Tetrahydrofolate:NADP+ oxidoreductase | NADP + Tetrahydrofolate <-> NADPH + H+ + Dihydrofolate | cytosol | 1.5.1.3 | MBD2281048.1 | -
Dihydrofolate:NADP+ oxidoreductase | Dihydrofolate + NADP <-> Folate + NADPH + H+ | cytosol | 1.5.1.3 | MBD2281048.1 | -

Genes: MBD2280792.1, MBD2280257.1, MBD2280606.1, MBD2278415.1, MBD2278414.1, MBD2278602.1, MBD2281048.1

Subsystem: One carbon pool by folate